2702.439 (emmamglass/bacterialvaginosis_interactions): Glycolysis / Gluconeogenesis
Organism: Gardnerella vaginalis
18 reactions and 31 genes.
The model file names no subsystems; reactions are grouped by the subsystem or pathway that their identifiers have in BiGG, VMH, KEGG or MetaCyc, so a group may be only a fragment of its pathway.
Gene identifiers with a prefix, such as stur:STURON_00823, appear to be sequence matches in KEGG and can belong to other species.

1. Phosphoglucomutase, EC 5.4.2.2, 5.4.2.5
   Glucose-1-phosphate ⇌ D-glucose-6-phosphate  (cytosol)
   Genes: stur:STURON_00823 or gvh:HMPREF9231_1168

2. Glucose-6-Phosphate Isomerase, EC 5.1.3.15, 5.3.1.9
   D-glucose-6-phosphate ⇌ beta-D-Glucose 6-phosphate  (cytosol)
   Genes: gvh:HMPREF9231_0314 or vei:Veis_4222

3. Glucose-6-Phosphate Isomerase, EC 5.3.1.9
   beta-D-Glucose 6-phosphate ⇌ D-fructose-6-phosphate  (cytosol)
   Genes: gvh:HMPREF9231_0314 or vei:Veis_4222

4. Glucokinase, EC 2.7.1.1, 2.7.1.2
   ATP + beta-D-Glucose ⇌ ADP + H+ + beta-D-Glucose 6-phosphate  (cytosol)
   Genes: gvh:HMPREF9231_0053 or aqt:FN924_18570 or tto:Thethe_01622 or pmo:Pmob_0855 or gvi:gll3630 or cazo:G3A45_06055 or gvg:HMPREF0421_20897

5. 3-PGK, EC 2.7.2.3
   3-Phosphoglycerate + ATP ⇌ 1,3-Bisphospho-D-glycerate + ADP  (cytosol)
   Genes: gvg:HMPREF0421_20767 or dsd:GD606_04755

6. 3-phosphoglyceraldehyde dehydrogenase, EC 1.2.1.12, 1.2.1.59
   NAD + Phosphate + Glyceraldehyde3-phosphate ⇌ NADH + H+ + 1,3-Bisphospho-D-glycerate  (cytosol)
   Genes: gvg:HMPREF0421_21168

7. Aldose 1-epimerase, EC 5.1.3.3
   D-Glucose ⇌ beta-D-Glucose  (cytosol)
   Genes: gvg:HMPREF0421_21170

8. 2-Phospho-D-glycerate 2,3-phosphomutase, EC 5.4.2.1, 5.4.2.11, 5.4.2.12
   3-Phosphoglycerate ⇌ 2-Phospho-D-glycerate  (cytosol)
   Genes: gvg:HMPREF0421_20538 or ccz:CCALI_02366 or bths:CNY62_11350 or mib:UY43_C0001G0586 or bcho:BcFMB_06125

9. 14-3-2-protein, EC 4.2.1.11
   2-Phospho-D-glycerate ⇌ H2O + Phosphoenolpyruvate  (cytosol)
   Genes: gvg:HMPREF0421_20718

10. ATP:pyruvate 2-O-phosphotransferase, EC 2.7.1.40
   ADP + Phosphoenolpyruvate + H+ ⇌ ATP + Pyruvate  (cytosol)
   Genes: gvg:HMPREF0421_20976

11. (S)-Lactate:NAD+ oxidoreductase, EC 1.1.1.27
   L-Lactate + NAD ⇌ NADH + Pyruvate + H+  (cytosol)
   Genes: gvh:HMPREF9231_0845 or gvg:HMPREF0421_20527

12. pyruvate dehydrogenase E1 component alpha subunit, EC 1.2.4.1, 2.2.1.6, 4.1.1.1
   Pyruvate + TPP + H+ → CO2 + 2-Hydroxyethyl-ThPP  (cytosol)
   Genes: gvg:HMPREF0421_20896

13. 1,6-Diphosphofructose aldolase, EC 4.1.2.13
   1,6-di-O-phosphonato-beta-D-fructofuranose ⇌ Glycerone-phosphate + Glyceraldehyde3-phosphate  (cytosol)
   Genes: gvg:HMPREF0421_20056

14. Triosephosphate Isomerase, EC 5.3.1.1
   Glyceraldehyde3-phosphate ⇌ Glycerone-phosphate  (cytosol)
   Genes: tgy:X802_05030 or gvg:HMPREF0421_20768

15. Alpha-D-Glucose-1-Phosphate Phosphohydrolase, EC 3.1.3.10
   H2O + Glucose-1-phosphate → Phosphate + ALPHA-D-GLUCOSE  (cytosol)
   Genes: gvh:HMPREF9231_1023

16. ATP:alpha-D-glucose 6-phosphotransferase, EC 2.7.1.1, 2.7.1.2
   ATP + ALPHA-D-GLUCOSE ⇌ ADP + H+ + 6-O-phosphonato-alpha-D-glucopyranose  (cytosol)
   Genes: gvh:HMPREF9231_0053 or aqt:FN924_18570 or tto:Thethe_01622 or pmo:Pmob_0855 or gvi:gll3630 or cazo:G3A45_06055 or gvg:HMPREF0421_20897

17. RXN-6182, EC 5.3.1.9
   6-O-phosphonato-alpha-D-glucopyranose ⇌ 6-O-phosphonato-beta-D-fructofuranose  (cytosol)
   Genes: gvh:HMPREF9231_0314 or vei:Veis_4222

18. ALCOHOL-DEHYDROG-RXN, EC 1.1.1.1, 1.1.1.71
   Ethanol + NAD ⇌ NADH + H+ + Acetaldehyde  (cytosol)
   Genes: gvg:HMPREF0421_21285 or gvg:HMPREF0421_20841

Genes: stur:STURON_00823, gvh:HMPREF9231_1168, gvg:HMPREF0421_20767, dsd:GD606_04755, gvg:HMPREF0421_21170, gvg:HMPREF0421_20538, ccz:CCALI_02366, bths:CNY62_11350, mib:UY43_C0001G0586, bcho:BcFMB_06125, gvh:HMPREF9231_0314, vei:Veis_4222, tgy:X802_05030, gvg:HMPREF0421_20768, gvh:HMPREF9231_0845, gvg:HMPREF0421_20527, gvg:HMPREF0421_20056, gvg:HMPREF0421_20976, gvh:HMPREF9231_0053, aqt:FN924_18570, tto:Thethe_01622, pmo:Pmob_0855, gvi:gll3630, cazo:G3A45_06055, gvg:HMPREF0421_20897, gvh:HMPREF9231_1023, gvg:HMPREF0421_20896, gvg:HMPREF0421_21168, gvg:HMPREF0421_21285, gvg:HMPREF0421_20841, gvg:HMPREF0421_20718